Vitamin A metabolism in Escherichia coli KTE128
Subsystem of AGORA2 Escherichia coli KTE128, a genome-scale metabolic model of Escherichia coli KTE128, version 2.01. It holds 4 reactions and 12 genes.

1. Retinol Dehydrogenase (All-Trans), EC 1.1.1.1, 1.1.1.105
   NAD+ + All-trans-Retinol <-> H+ + NADH + All-trans-Retinal  (cytosol)
   Genes: WIQ_RS16515 or WP_000645191.1 or WP_001058802.1 or WIQ_RS01415 or WIQ_RS04940 or WIQ_RS21545 or WIQ_RS15525 or WP_001362455.1

2. Retinol Isomerase (11-Cis), EC 5.2.1.7
   All-trans-Retinol <-> 11-cis-retinol  (cytosol)
   Genes: WP_001216325.1

3. Long-Chain-Alcohol O-Fatty-Acyltransferase, EC 2.3.1.75, 2.3.1.76, 2.3.1.135
   Palmitoyl-CoA (n-C16:0CoA) + 11-cis-retinol <-> 11-Cis-Retinyl-Palmitate + CoA  (cytosol)
   Genes: WIQ_RS11465 or WP_000086716.1 or WP_000582992.1

4. Acyl-CoA:retinol O-acyltransferase
   Acyl coenzyme A + All-trans-Retinol <-> Retinyl Ester + CoA + H+  (cytosol)
   Genes: WP_000582992.1 or WP_000086716.1 or WIQ_RS11465